Naphthalene degradation - Aggregatibacter actinomycetemcomitans NUM4039
KEGG pathway aacn00626
Organism: Aggregatibacter actinomycetemcomitans NUM4039 (Prokaryotes > Bacteria > other Gammaproteobacteria > Aggregatibacter)
The steps and any description are KEGG's general ones. This genome's genes are matched to them by orthology.
Class: Metabolism > Xenobiotics biodegradation and metabolism

## Reactions
1-Hydroxymethylnaphthalene => 1-Naphthaldehyde. 1-Hydroxymethylnaphthalene + NAD+ <=> 1-Naphthaldehyde + NADH + H+ (R06917, EC 1.1.1.1). Catalysed by S-(hydroxymethyl)glutathione dehydrogenase / alcohol dehydrogenase: AANUM_0855; acetaldehyde dehydrogenase / alcohol dehydrogenase: AANUM_1370.
(2-Naphthyl)methanol => 2-Naphthaldehyde. (2-Naphthyl)methanol + NAD+ <=> 2-Naphthaldehyde + NADH + H+ (R06927, EC 1.1.1.1). Catalysed by S-(hydroxymethyl)glutathione dehydrogenase / alcohol dehydrogenase: AANUM_0855; acetaldehyde dehydrogenase / alcohol dehydrogenase: AANUM_1370.
